modelPP_Inulinase (edkerk/pcSecYeastSpecies): Reactions with no subsystem (part 83 of 128)
Organism: Komagataella phaffii GS115
18092 reactions and 849 genes.

14733. PAS_chr4_0508_M9_Survaliancecplx formation of misfoled protein_Yos9p_Hrd3p_Hrd1p_Usa1p_Der1p (PAS_chr4_0508_ERADL_sec_Ubc6p_Ubc7p_Yos9p_Hrd1p_Hrd3p_Der1p_Usa1p_complex)
   PAS_chr4_0508_M9_misf_G4 → PAS_chr4_0508_M9_misf_G5  (endoplasmic reticulum)

14734. PAS chr4 0508 M9 cycle accumulation (PAS_chr4_0508_cycle_accumulation)
   PAS_chr4_0508_M9_misf → PAS_chr4_0508_M9_misf2  (endoplasmic reticulum)

14735. PAS chr4 0508 M9 cycle accumulation sec acc kar2p complex (PAS_chr4_0508_cycle_accumulation_sec_acc_Kar2p_complex)
   160 ATP + 160 H2O + PAS_chr4_0508_M9_misf2 → 160 ADP + 160 Phosphate + 160 H+ + PAS_chr4_0508_M9_misfolding_acc  (endoplasmic reticulum)

14736. PAS_chr4_0514_Post_translation_PSTA_sec_RAC_complex
   PAS_chr4_0514_peptide → PAS_chr4_0514_translocate_1  (cytoplasm)

14737. PAS_chr4_0514_Post_translation_PSTA_sec_Ssa1_Ydj1_Snl1_complex
   H2O + ATP + PAS_chr4_0514_translocate_1 → H+ + Phosphate + ADP + PAS_chr4_0514_translocate_2  (cytoplasm)

14738. PAS_chr4_0514_Post_translation_PSTA_sec_SEC61SEC63C_complex
   PAS_chr4_0514_translocate_2 → PAS_chr4_0514_translocate_3  (cytoplasm)

14739. PAS_chr4_0514_ERNG_NG_OSTC_complex ER N-glycosylation (PAS_chr4_0514_ERNG_NG_sec_OSTC_complex)
   2 (Glc)3(GlcNAc)2(Man)9(PP-Dol)1 + PAS_chr4_0514 → 2 Dolichyl phosphate + PAS_chr4_0514_G3M9  (endoplasmic reticulum)

14740. PAS_chr4_0514_ERNG_FLI_NG_Cwh41p_complex ER Glycan trimming I (PAS_chr4_0514_ERNG_FLI_NG_sec_Cwh41p_complex)
   2 H2O + PAS_chr4_0514_G3M9 → 2 D-Glucose + PAS_chr4_0514_G2M9  (endoplasmic reticulum)

14741. PAS_chr4_0514_ERNG_FLII_NG_Rot2p_complex ER Glycan trimming II (PAS_chr4_0514_ERNG_FLII_NG_sec_Rot2p_complex)
   2 H2O + PAS_chr4_0514_G2M9 → 2 D-Glucose + PAS_chr4_0514_G1M9  (endoplasmic reticulum)

14742. PAS_chr4_0514_ERNG_FLIII_NG_Rot2p_complex ER Glycan trimming III (PAS_chr4_0514_ERNG_FLIII_NG_sec_Rot2p_complex)
   2 H2O + PAS_chr4_0514_G1M9 → 2 D-Glucose + PAS_chr4_0514_M9  (endoplasmic reticulum)

14743. PAS_chr4_0514_ERNG_FLIV_NG_Mns1p_complex ER demanosylation I (PAS_chr4_0514_ERNG_FLIV_NG_sec_Mns1p_complex)
   2 H2O + PAS_chr4_0514_M9 → 2 D-Mannose + PAS_chr4_0514_M8  (endoplasmic reticulum)

14744. PAS_chr4_0514_M8_COPII_TransM_ERGL1B_sec_Sec12p_Sar1p_Sec23p_Sec24p_Bet1p_Bos1p_complex Pre budding complex forming for soluble proteins (PAS_chr4_0514_COPII_TransM_ERGL1B_sec_Sec12p_Sar1p_Sec23p_Sec24p_Bet1p_Bos1p_complex)
   H2O + GTP + PAS_chr4_0514_M8 → Phosphate + H+ + GDP + PAS_chr4_0514_M8_COP_coated  (endoplasmic reticulum)

14745. PAS_chr4_0514_M8_COPII_TransM_ERGL1B_sec_Sec12p_Sar1p_Shl23p_Lst1p_Bet1p_Bos1p_complex Pre budding complex forming for soluble proteins (PAS_chr4_0514_COPII_TransM_ERGL1B_sec_Sec12p_Sar1p_Shl23p_Lst1p_Bet1p_Bos1p_complex)
   H2O + GTP + PAS_chr4_0514_M8 → Phosphate + H+ + GDP + PAS_chr4_0514_M8_COP_coated  (endoplasmic reticulum)

14746. PAS chr4 0514 M9 ERAD misfold sec Kar2p complex (PAS_chr4_0514_misfold_ERAD_sec_Kar2p_complex)
   13 ATP + 13 H2O + PAS_chr4_0514_M9 → 13 ADP + 13 Phosphate + 13 H+ + PAS_chr4_0514_M9_misf  (endoplasmic reticulum)

14747. PAS chr4 0514 M9 ERAD2B (PAS_chr4_0514_ERAD2B)
   PAS_chr4_0514_M9_misf → PAS_chr4_0514_M9_misf_G1  (endoplasmic reticulum)

14748. PAS_chr4_0514_M9_ER demanosylation_s_ERAD3A_sec_Mns1p_complex (PAS_chr4_0514_ERAD3A_sec_Mns1p_complex)
   2 H2O + PAS_chr4_0514_M9_misf_G1 → 2 D-Mannose + PAS_chr4_0514_M9_misf_G2  (endoplasmic reticulum)

14749. PAS_chr4_0514_M9_ERNG_FL_NG_Htm1p_Pdi1P complex ER demanosylation (PAS_chr4_0514_ERAD4A_sec_Mnl1p_Pdi1p_complex)
   2 H2O + PAS_chr4_0514_M9_misf_G2 → 2 D-Mannose + PAS_chr4_0514_M9_misf_G3  (endoplasmic reticulum)

14750. PAS chr4 0514 M9 GPImisfoldII (PAS_chr4_0514_ERAD5B)
   PAS_chr4_0514_M9_misf_G3 → PAS_chr4_0514_M9_misf_G4  (endoplasmic reticulum)

14751. PAS_chr4_0514_M9_Survaliancecplx formation of misfoled protein_Yos9p_Hrd3p_Hrd1p_Usa1p_Der1p (PAS_chr4_0514_ERADL_sec_Ubc6p_Ubc7p_Yos9p_Hrd1p_Hrd3p_Der1p_Usa1p_complex)
   PAS_chr4_0514_M9_misf_G4 → PAS_chr4_0514_M9_misf_G5  (endoplasmic reticulum)

14752. PAS chr4 0514 M9 cycle accumulation (PAS_chr4_0514_cycle_accumulation)
   PAS_chr4_0514_M9_misf → PAS_chr4_0514_M9_misf2  (endoplasmic reticulum)

14753. PAS chr4 0514 M9 cycle accumulation sec acc kar2p complex (PAS_chr4_0514_cycle_accumulation_sec_acc_Kar2p_complex)
   130 ATP + 130 H2O + PAS_chr4_0514_M9_misf2 → 130 ADP + 130 Phosphate + 130 H+ + PAS_chr4_0514_M9_misfolding_acc  (endoplasmic reticulum)

14754. PAS_chr4_0522 folding into c (PAS_chr4_0522_folding_c)
   PAS_chr4_0522_peptide → PAS_chr4_0522_folding  (cytoplasm)

14755. PAS_chr4_0522 Misfolding (PAS_chr4_0522_misfold_c)
   PAS_chr4_0522_folding → PAS_chr4_0522_misfolding  (cytoplasm)

14756. PAS_chr4_0522 Misfolding (PAS_chr4_0522_degradation_misfolding_c)
   PAS_chr4_0522_misfolding → PAS_chr4_0522_subunit  (cytoplasm)

14757. r_PAS_chr4_0522_subunit_degradation
   525 H2O + 525 ATP + PAS_chr4_0522_subunit → 525 H+ + 525 Phosphate + 17 L-Glutamine + 34 L-Glutamate + 525 ADP + 9 L-Methionine + 22 L-Serine + 31 L-Alanine + 20 L-Aspartate + 23 Glycine + 19 L-Asparagine + 11 L-Arginine + L-Tryptophan + 15 L-Phenylalanine + 42 L-Lysine + 17 L-Tyrosine + 17 L-Threonine + 3 L-Cysteine + 40 L-Leucine + 7 L-Histidine + 31 L-Valine + 27 L-Proline + 19 L-Isoleucine  (cytoplasm)

14758. PAS_chr4_0544 signal peptide recognition (PAS_chr4_0544_co_translation_TC_sec_SRPC_complex)
   PAS_chr4_0544_peptide → PAS_chr4_0544_translocate_1  (cytoplasm)

14759. PAS_chr4_0544 signal peptide recognition (PAS_chr4_0544_co_translation_TC_sec_SRC_complex)
   PAS_chr4_0544_translocate_1 → PAS_chr4_0544_translocate_2  (cytoplasm)

14760. Biding of PAS_chr4_0544-SRPC-SRC to the translocator SEC61C SRCPC and SRC dissociation (PAS_chr4_0544_co_translation_TC_sec_SEC61C_complex)
   2 H2O + 2 GTP + PAS_chr4_0544_translocate_2 → H+ + 2 Phosphate + 2 GDP + PAS_chr4_0544_translocate_3  (cytoplasm)

14761. Biding of PAS_chr4_0544-SRPC-SRC to the translocator SEC61C alternative SRCPC and SRC dissociation (PAS_chr4_0544_co_translation_TC_sec_SSH1C_complex)
   2 H2O + 2 GTP + PAS_chr4_0544_translocate_2 → H+ + 2 Phosphate + 2 GDP + PAS_chr4_0544_translocate_3  (cytoplasm)

14762. PAS_chr4_0544_ERNG_NG_OSTC_complex ER N-glycosylation (PAS_chr4_0544_ERNG_NG_sec_OSTC_complex)
   (Glc)3(GlcNAc)2(Man)9(PP-Dol)1 + PAS_chr4_0544 → Dolichyl phosphate + PAS_chr4_0544_G3M9  (endoplasmic reticulum)

14763. PAS_chr4_0544_ERNG_FLI_NG_Cwh41p_complex ER Glycan trimming I (PAS_chr4_0544_ERNG_FLI_NG_sec_Cwh41p_complex)
   H2O + PAS_chr4_0544_G3M9 → D-Glucose + PAS_chr4_0544_G2M9  (endoplasmic reticulum)

14764. PAS_chr4_0544_ERNG_FLII_NG_Rot2p_complex ER Glycan trimming II (PAS_chr4_0544_ERNG_FLII_NG_sec_Rot2p_complex)
   H2O + PAS_chr4_0544_G2M9 → D-Glucose + PAS_chr4_0544_G1M9  (endoplasmic reticulum)

14765. PAS_chr4_0544_ERNG_FLIII_NG_Rot2p_complex ER Glycan trimming III (PAS_chr4_0544_ERNG_FLIII_NG_sec_Rot2p_complex)
   H2O + PAS_chr4_0544_G1M9 → D-Glucose + PAS_chr4_0544_M9  (endoplasmic reticulum)

14766. PAS_chr4_0544_ERNG_FLIV_NG_Mns1p_complex ER demanosylation I (PAS_chr4_0544_ERNG_FLIV_NG_sec_Mns1p_complex)
   H2O + PAS_chr4_0544_M9 → D-Mannose + PAS_chr4_0544_M8  (endoplasmic reticulum)

14767. PAS_chr4_0544_M8_COPII_TransM_ERGL1B_sec_Sec12p_Sar1p_Sec23p_Sec24p_Bet1p_Bos1p_complex Pre budding complex forming for soluble proteins (PAS_chr4_0544_COPII_TransM_ERGL1B_sec_Sec12p_Sar1p_Sec23p_Sec24p_Bet1p_Bos1p_complex)
   H2O + GTP + PAS_chr4_0544_M8 → Phosphate + H+ + GDP + PAS_chr4_0544_M8_COP_coated  (endoplasmic reticulum)

14768. PAS_chr4_0544_M8_COPII_TransM_ERGL1B_sec_Sec12p_Sar1p_Shl23p_Lst1p_Bet1p_Bos1p_complex Pre budding complex forming for soluble proteins (PAS_chr4_0544_COPII_TransM_ERGL1B_sec_Sec12p_Sar1p_Shl23p_Lst1p_Bet1p_Bos1p_complex)
   H2O + GTP + PAS_chr4_0544_M8 → Phosphate + H+ + GDP + PAS_chr4_0544_M8_COP_coated  (endoplasmic reticulum)

14769. PAS chr4 0544 M9 ERAD misfold sec Kar2p complex (PAS_chr4_0544_misfold_ERAD_sec_Kar2p_complex)
   13 ATP + 13 H2O + PAS_chr4_0544_M9 → 13 ADP + 13 Phosphate + 13 H+ + PAS_chr4_0544_M9_misf  (endoplasmic reticulum)

14770. PAS chr4 0544 M9 ERAD2B (PAS_chr4_0544_ERAD2B)
   PAS_chr4_0544_M9_misf → PAS_chr4_0544_M9_misf_G1  (endoplasmic reticulum)

14771. PAS_chr4_0544_M9_ER demanosylation_s_ERAD3A_sec_Mns1p_complex (PAS_chr4_0544_ERAD3A_sec_Mns1p_complex)
   H2O + PAS_chr4_0544_M9_misf_G1 → D-Mannose + PAS_chr4_0544_M9_misf_G2  (endoplasmic reticulum)

14772. PAS_chr4_0544_M9_ERNG_FL_NG_Htm1p_Pdi1P complex ER demanosylation (PAS_chr4_0544_ERAD4A_sec_Mnl1p_Pdi1p_complex)
   H2O + PAS_chr4_0544_M9_misf_G2 → D-Mannose + PAS_chr4_0544_M9_misf_G3  (endoplasmic reticulum)

14773. PAS chr4 0544 M9 GPImisfoldII (PAS_chr4_0544_ERAD5B)
   PAS_chr4_0544_M9_misf_G3 → PAS_chr4_0544_M9_misf_G4  (endoplasmic reticulum)

14774. PAS chr4 0544 M9 sec Ubc6p Ubc7p Hrd1p Hrd3p Der1p complex (PAS_chr4_0544_ERADM_sec_Ubc6p_Ubc7p_Hrd1p_Hrd3p_Der1p_complex)
   PAS_chr4_0544_M9_misf_G4 → PAS_chr4_0544_M9_misf_G5  (endoplasmic reticulum)

14775. PAS chr4 0544 M9 ERADM2 sec Ubc6p Ubc7p Doa10p complex (PAS_chr4_0544_ERADM2_sec_Ubc6p_Ubc7p_Doa10p_complex)
   PAS_chr4_0544_M9_misf_G4 → PAS_chr4_0544_M9_misf_G5  (endoplasmic reticulum)

14776. PAS chr4 0544 M9 cycle accumulation (PAS_chr4_0544_cycle_accumulation)
   PAS_chr4_0544_M9_misf → PAS_chr4_0544_M9_misf2  (endoplasmic reticulum)

14777. PAS chr4 0544 M9 cycle accumulation sec acc kar2p complex (PAS_chr4_0544_cycle_accumulation_sec_acc_Kar2p_complex)
   130 ATP + 130 H2O + PAS_chr4_0544_M9_misf2 → 130 ADP + 130 Phosphate + 130 H+ + PAS_chr4_0544_M9_misfolding_acc  (endoplasmic reticulum)

14778. PAS_chr4_0550 folding into c (PAS_chr4_0550_folding_c)
   PAS_chr4_0550_peptide → PAS_chr4_0550_folding  (cytoplasm)

14779. PAS_chr4_0550 Misfolding (PAS_chr4_0550_misfold_c)
   PAS_chr4_0550_folding → PAS_chr4_0550_misfolding  (cytoplasm)

14780. PAS_chr4_0550 Misfolding (PAS_chr4_0550_degradation_misfolding_c)
   PAS_chr4_0550_misfolding → PAS_chr4_0550_subunit  (cytoplasm)

14781. r_PAS_chr4_0550_subunit_degradation
   426 H2O + 426 ATP + PAS_chr4_0550_subunit → 426 H+ + 426 Phosphate + 4 L-Glutamine + 27 L-Glutamate + 426 ADP + 3 L-Methionine + 25 L-Serine + 23 L-Alanine + 18 L-Aspartate + 23 Glycine + 18 L-Asparagine + 16 L-Arginine + 2 L-Tryptophan + 12 L-Phenylalanine + 23 L-Lysine + 9 L-Tyrosine + 15 L-Threonine + 3 L-Cysteine + 34 L-Leucine + 5 L-Histidine + 23 L-Valine + 18 L-Proline + 28 L-Isoleucine  (cytoplasm)

14782. PAS_chr4_0576 folding into c (PAS_chr4_0576_folding_c)
   PAS_chr4_0576_peptide → PAS_chr4_0576_folding  (cytoplasm)

14783. PAS_chr4_0576 Misfolding (PAS_chr4_0576_misfold_c)
   PAS_chr4_0576_folding → PAS_chr4_0576_misfolding  (cytoplasm)

14784. PAS_chr4_0576 Misfolding (PAS_chr4_0576_degradation_misfolding_c)
   PAS_chr4_0576_misfolding → PAS_chr4_0576_subunit  (cytoplasm)

14785. r_PAS_chr4_0576_subunit_degradation
   465 H2O + 465 ATP + PAS_chr4_0576_subunit → 465 H+ + 465 Phosphate + 5 L-Glutamine + 21 L-Glutamate + 465 ADP + 7 L-Methionine + 17 L-Serine + 25 L-Alanine + 24 L-Aspartate + 40 Glycine + 11 L-Asparagine + 11 L-Arginine + 9 L-Tryptophan + 16 L-Phenylalanine + 28 L-Lysine + 12 L-Tyrosine + 22 L-Threonine + 12 L-Cysteine + 23 L-Leucine + 13 L-Histidine + 24 L-Valine + 17 L-Proline + 22 L-Isoleucine  (cytoplasm)

14786. PAS_chr4_0578 folding into c (PAS_chr4_0578_folding_c)
   PAS_chr4_0578_peptide → PAS_chr4_0578_folding  (cytoplasm)

14787. PAS_chr4_0578 Misfolding (PAS_chr4_0578_misfold_c)
   PAS_chr4_0578_folding → PAS_chr4_0578_misfolding  (cytoplasm)

14788. PAS_chr4_0578 Misfolding (PAS_chr4_0578_degradation_misfolding_c)
   PAS_chr4_0578_misfolding → PAS_chr4_0578_subunit  (cytoplasm)

14789. r_PAS_chr4_0578_subunit_degradation
   391 H2O + 391 ATP + PAS_chr4_0578_subunit → 391 H+ + 391 Phosphate + 11 L-Glutamine + 22 L-Glutamate + 391 ADP + 6 L-Methionine + 25 L-Serine + 14 L-Alanine + 19 L-Aspartate + 21 Glycine + 19 L-Asparagine + 12 L-Arginine + 3 L-Tryptophan + 8 L-Phenylalanine + 16 L-Lysine + 3 L-Tyrosine + 15 L-Threonine + 8 L-Cysteine + 26 L-Leucine + 8 L-Histidine + 27 L-Valine + 19 L-Proline + 20 L-Isoleucine  (cytoplasm)

14790. PAS_chr4_0579_Post_translation_PSTA_sec_RAC_complex
   PAS_chr4_0579_peptide → PAS_chr4_0579_translocate_1  (cytoplasm)

14791. PAS_chr4_0579_Post_translation_PSTA_sec_Ssa1_Ydj1_Snl1_complex
   H2O + ATP + PAS_chr4_0579_translocate_1 → H+ + Phosphate + ADP + PAS_chr4_0579_translocate_2  (cytoplasm)

14792. PAS_chr4_0579_Post_translation_PSTA_sec_SEC61SEC63C_complex
   PAS_chr4_0579_translocate_2 → PAS_chr4_0579_translocate_3  (cytoplasm)

14793. PAS_chr4_0579_ERNG_NG_OSTC_complex ER N-glycosylation (PAS_chr4_0579_ERNG_NG_sec_OSTC_complex)
   (Glc)3(GlcNAc)2(Man)9(PP-Dol)1 + PAS_chr4_0579 → Dolichyl phosphate + PAS_chr4_0579_G3M9  (endoplasmic reticulum)

14794. PAS_chr4_0579_ERNG_FLI_NG_Cwh41p_complex ER Glycan trimming I (PAS_chr4_0579_ERNG_FLI_NG_sec_Cwh41p_complex)
   H2O + PAS_chr4_0579_G3M9 → D-Glucose + PAS_chr4_0579_G2M9  (endoplasmic reticulum)

14795. PAS_chr4_0579_ERNG_FLII_NG_Rot2p_complex ER Glycan trimming II (PAS_chr4_0579_ERNG_FLII_NG_sec_Rot2p_complex)
   H2O + PAS_chr4_0579_G2M9 → D-Glucose + PAS_chr4_0579_G1M9  (endoplasmic reticulum)

14796. PAS_chr4_0579_ERNG_FLIII_NG_Rot2p_complex ER Glycan trimming III (PAS_chr4_0579_ERNG_FLIII_NG_sec_Rot2p_complex)
   H2O + PAS_chr4_0579_G1M9 → D-Glucose + PAS_chr4_0579_M9  (endoplasmic reticulum)

14797. PAS_chr4_0579_ERNG_FLIV_NG_Mns1p_complex ER demanosylation I (PAS_chr4_0579_ERNG_FLIV_NG_sec_Mns1p_complex)
   H2O + PAS_chr4_0579_M9 → D-Mannose + PAS_chr4_0579_M8  (endoplasmic reticulum)

14798. PAS_chr4_0579_M8_s_COPII_normal_ERGL1A_sec_Sec12p_Sar1p_Sec23p_Sec24p_Erv29p_Bet1p_Bos1p_complex Pre budding complex forming for soluble proteins (PAS_chr4_0579_COPII_normal_ERGL1A_sec_Sec12p_Sar1p_Sec23p_Sec24p_Erv29p_Bet1p_Bos1p_complex)
   H2O + GTP + PAS_chr4_0579_M8 → Phosphate + H+ + GDP + PAS_chr4_0579_M8_COP_coated  (endoplasmic reticulum)

14799. PAS_chr4_0579_M8_s_COPII_normal_ERGL1A_sec_Sec12p_Sar1p_Shl23p_Lst1p_Erv29p_Bet1p_Bos1p_complex Pre budding complex forming for soluble proteins (PAS_chr4_0579_COPII_normal_ERGL1A_sec_Sec12p_Sar1p_Shl23p_Lst1p_Erv29p_Bet1p_Bos1p_complex)
   H2O + GTP + PAS_chr4_0579_M8 → Phosphate + H+ + GDP + PAS_chr4_0579_M8_COP_coated  (endoplasmic reticulum)

14800. PAS chr4 0579 M9 ERAD misfold sec Kar2p complex (PAS_chr4_0579_misfold_ERAD_sec_Kar2p_complex)
   14 ATP + 14 H2O + PAS_chr4_0579_M9 → 14 ADP + 14 Phosphate + 14 H+ + PAS_chr4_0579_M9_misf  (endoplasmic reticulum)

14801. PAS chr4 0579 M9 ERAD2B (PAS_chr4_0579_ERAD2B)
   PAS_chr4_0579_M9_misf → PAS_chr4_0579_M9_misf_G1  (endoplasmic reticulum)

14802. PAS_chr4_0579_M9_ER demanosylation_s_ERAD3A_sec_Mns1p_complex (PAS_chr4_0579_ERAD3A_sec_Mns1p_complex)
   H2O + PAS_chr4_0579_M9_misf_G1 → D-Mannose + PAS_chr4_0579_M9_misf_G2  (endoplasmic reticulum)

14803. PAS_chr4_0579_M9_ERNG_FL_NG_Htm1p_Pdi1P complex ER demanosylation (PAS_chr4_0579_ERAD4A_sec_Mnl1p_Pdi1p_complex)
   H2O + PAS_chr4_0579_M9_misf_G2 → D-Mannose + PAS_chr4_0579_M9_misf_G3  (endoplasmic reticulum)

14804. PAS chr4 0579 M9 GPImisfoldII (PAS_chr4_0579_ERAD5B)
   PAS_chr4_0579_M9_misf_G3 → PAS_chr4_0579_M9_misf_G4  (endoplasmic reticulum)

14805. PAS_chr4_0579_M9_Survaliancecplx formation of misfoled protein_Yos9p_Hrd3p_Hrd1p_Usa1p_Der1p (PAS_chr4_0579_ERADL_sec_Ubc6p_Ubc7p_Yos9p_Hrd1p_Hrd3p_Der1p_Usa1p_complex)
   PAS_chr4_0579_M9_misf_G4 → PAS_chr4_0579_M9_misf_G5  (endoplasmic reticulum)

14806. PAS chr4 0579 M9 cycle accumulation (PAS_chr4_0579_cycle_accumulation)
   PAS_chr4_0579_M9_misf → PAS_chr4_0579_M9_misf2  (endoplasmic reticulum)

14807. PAS chr4 0579 M9 cycle accumulation sec acc kar2p complex (PAS_chr4_0579_cycle_accumulation_sec_acc_Kar2p_complex)
   140 ATP + 140 H2O + PAS_chr4_0579_M9_misf2 → 140 ADP + 140 Phosphate + 140 H+ + PAS_chr4_0579_M9_misfolding_acc  (endoplasmic reticulum)

14808. PAS_chr4_0593 folding into c (PAS_chr4_0593_folding_c)
   PAS_chr4_0593_peptide → PAS_chr4_0593_folding  (cytoplasm)

14809. PAS_chr4_0593 Misfolding (PAS_chr4_0593_misfold_c)
   PAS_chr4_0593_folding → PAS_chr4_0593_misfolding  (cytoplasm)

14810. PAS_chr4_0593 Misfolding (PAS_chr4_0593_degradation_misfolding_c)
   PAS_chr4_0593_misfolding → PAS_chr4_0593_subunit  (cytoplasm)

14811. r_PAS_chr4_0593_subunit_degradation
   449 H2O + 449 ATP + PAS_chr4_0593_subunit → 449 H+ + 449 Phosphate + 6 L-Glutamine + 24 L-Glutamate + 449 ADP + 6 L-Methionine + 16 L-Serine + 28 L-Alanine + 25 L-Aspartate + 27 Glycine + 15 L-Asparagine + 18 L-Arginine + 3 L-Tryptophan + 10 L-Phenylalanine + 25 L-Lysine + 9 L-Tyrosine + 20 L-Threonine + 35 L-Leucine + 11 L-Histidine + 29 L-Valine + 16 L-Proline + 24 L-Isoleucine  (cytoplasm)

14812. PAS_chr4_0598_Post_translation_PSTA_sec_RAC_complex
   PAS_chr4_0598_peptide → PAS_chr4_0598_translocate_1  (cytoplasm)

14813. PAS_chr4_0598_Post_translation_PSTA_sec_Ssa1_Ydj1_Snl1_complex
   H2O + ATP + PAS_chr4_0598_translocate_1 → H+ + Phosphate + ADP + PAS_chr4_0598_translocate_2  (cytoplasm)

14814. PAS_chr4_0598_Post_translation_PSTA_sec_SEC61SEC63C_complex
   PAS_chr4_0598_translocate_2 → PAS_chr4_0598_translocate_3  (cytoplasm)

14815. PAS_chr4_0610_Post_translation_PSTA_sec_RAC_complex
   PAS_chr4_0610_peptide → PAS_chr4_0610_translocate_1  (cytoplasm)

14816. PAS_chr4_0610_Post_translation_PSTA_sec_Ssa1_Ydj1_Snl1_complex
   H2O + ATP + PAS_chr4_0610_translocate_1 → H+ + Phosphate + ADP + PAS_chr4_0610_translocate_2  (cytoplasm)

14817. PAS_chr4_0610_Post_translation_PSTA_sec_SEC61SEC63C_complex
   PAS_chr4_0610_translocate_2 → PAS_chr4_0610_translocate_3  (cytoplasm)

14818. PAS_chr4_0613 folding into c (PAS_chr4_0613_folding_c)
   PAS_chr4_0613_peptide → PAS_chr4_0613_folding  (cytoplasm)

14819. PAS_chr4_0613 Misfolding (PAS_chr4_0613_misfold_c)
   PAS_chr4_0613_folding → PAS_chr4_0613_misfolding  (cytoplasm)

14820. PAS_chr4_0613 Misfolding (PAS_chr4_0613_degradation_misfolding_c)
   PAS_chr4_0613_misfolding → PAS_chr4_0613_subunit  (cytoplasm)

14821. r_PAS_chr4_0613_subunit_degradation
   556 H2O + 556 ATP + PAS_chr4_0613_subunit → 556 H+ + 556 Phosphate + 8 L-Glutamine + 35 L-Glutamate + 556 ADP + 6 L-Methionine + 21 L-Serine + 16 L-Alanine + 25 L-Aspartate + 43 Glycine + 15 L-Asparagine + 17 L-Arginine + 5 L-Tryptophan + 17 L-Phenylalanine + 38 L-Lysine + 16 L-Tyrosine + 30 L-Threonine + 8 L-Cysteine + 38 L-Leucine + 11 L-Histidine + 35 L-Valine + 16 L-Proline + 29 L-Isoleucine  (cytoplasm)

14822. PAS_chr4_0621_Post_translation_PSTA_sec_RAC_complex
   PAS_chr4_0621_peptide → PAS_chr4_0621_translocate_1  (cytoplasm)

14823. PAS_chr4_0621_Post_translation_PSTA_sec_Ssa1_Ydj1_Snl1_complex
   H2O + ATP + PAS_chr4_0621_translocate_1 → H+ + Phosphate + ADP + PAS_chr4_0621_translocate_2  (cytoplasm)

14824. PAS_chr4_0621_Post_translation_PSTA_sec_SEC61SEC63C_complex
   PAS_chr4_0621_translocate_2 → PAS_chr4_0621_translocate_3  (cytoplasm)

14825. PAS_chr4_0621_ERNG_NG_OSTC_complex ER N-glycosylation (PAS_chr4_0621_ERNG_NG_sec_OSTC_complex)
   3 (Glc)3(GlcNAc)2(Man)9(PP-Dol)1 + PAS_chr4_0621 → 3 Dolichyl phosphate + PAS_chr4_0621_G3M9  (endoplasmic reticulum)

14826. PAS_chr4_0621_ERNG_FLI_NG_Cwh41p_complex ER Glycan trimming I (PAS_chr4_0621_ERNG_FLI_NG_sec_Cwh41p_complex)
   3 H2O + PAS_chr4_0621_G3M9 → 3 D-Glucose + PAS_chr4_0621_G2M9  (endoplasmic reticulum)

14827. PAS_chr4_0621_ERNG_FLII_NG_Rot2p_complex ER Glycan trimming II (PAS_chr4_0621_ERNG_FLII_NG_sec_Rot2p_complex)
   3 H2O + PAS_chr4_0621_G2M9 → 3 D-Glucose + PAS_chr4_0621_G1M9  (endoplasmic reticulum)

14828. PAS_chr4_0621_ERNG_FLIII_NG_Rot2p_complex ER Glycan trimming III (PAS_chr4_0621_ERNG_FLIII_NG_sec_Rot2p_complex)
   3 H2O + PAS_chr4_0621_G1M9 → 3 D-Glucose + PAS_chr4_0621_M9  (endoplasmic reticulum)

14829. PAS_chr4_0621_ERNG_FLIV_NG_Mns1p_complex ER demanosylation I (PAS_chr4_0621_ERNG_FLIV_NG_sec_Mns1p_complex)
   3 H2O + PAS_chr4_0621_M9 → 3 D-Mannose + PAS_chr4_0621_M8  (endoplasmic reticulum)

14830. PAS_chr4_0621_M8_s_COPII_normal_ERGL1A_sec_Sec12p_Sar1p_Sec23p_Sec24p_Erv29p_Bet1p_Bos1p_complex Pre budding complex forming for soluble proteins (PAS_chr4_0621_COPII_normal_ERGL1A_sec_Sec12p_Sar1p_Sec23p_Sec24p_Erv29p_Bet1p_Bos1p_complex)
   H2O + GTP + PAS_chr4_0621_M8 → Phosphate + H+ + GDP + PAS_chr4_0621_M8_COP_coated  (endoplasmic reticulum)

14831. PAS_chr4_0621_M8_s_COPII_normal_ERGL1A_sec_Sec12p_Sar1p_Shl23p_Lst1p_Erv29p_Bet1p_Bos1p_complex Pre budding complex forming for soluble proteins (PAS_chr4_0621_COPII_normal_ERGL1A_sec_Sec12p_Sar1p_Shl23p_Lst1p_Erv29p_Bet1p_Bos1p_complex)
   H2O + GTP + PAS_chr4_0621_M8 → Phosphate + H+ + GDP + PAS_chr4_0621_M8_COP_coated  (endoplasmic reticulum)

14832. PAS chr4 0621 M9 ERAD misfold sec Kar2p complex (PAS_chr4_0621_misfold_ERAD_sec_Kar2p_complex)
   20 ATP + 20 H2O + PAS_chr4_0621_M9 → 20 ADP + 20 Phosphate + 20 H+ + PAS_chr4_0621_M9_misf  (endoplasmic reticulum)

14833. PAS chr4 0621 M9 ERAD2B (PAS_chr4_0621_ERAD2B)
   PAS_chr4_0621_M9_misf → PAS_chr4_0621_M9_misf_G1  (endoplasmic reticulum)

14834. PAS_chr4_0621_M9_ER demanosylation_s_ERAD3A_sec_Mns1p_complex (PAS_chr4_0621_ERAD3A_sec_Mns1p_complex)
   3 H2O + PAS_chr4_0621_M9_misf_G1 → 3 D-Mannose + PAS_chr4_0621_M9_misf_G2  (endoplasmic reticulum)

14835. PAS_chr4_0621_M9_ERNG_FL_NG_Htm1p_Pdi1P complex ER demanosylation (PAS_chr4_0621_ERAD4A_sec_Mnl1p_Pdi1p_complex)
   3 H2O + PAS_chr4_0621_M9_misf_G2 → 3 D-Mannose + PAS_chr4_0621_M9_misf_G3  (endoplasmic reticulum)

14836. PAS chr4 0621 M9 GPImisfoldII (PAS_chr4_0621_ERAD5B)
   PAS_chr4_0621_M9_misf_G3 → PAS_chr4_0621_M9_misf_G4  (endoplasmic reticulum)

14837. PAS_chr4_0621_M9_Survaliancecplx formation of misfoled protein_Yos9p_Hrd3p_Hrd1p_Usa1p_Der1p (PAS_chr4_0621_ERADL_sec_Ubc6p_Ubc7p_Yos9p_Hrd1p_Hrd3p_Der1p_Usa1p_complex)
   PAS_chr4_0621_M9_misf_G4 → PAS_chr4_0621_M9_misf_G5  (endoplasmic reticulum)

14838. PAS chr4 0621 M9 cycle accumulation (PAS_chr4_0621_cycle_accumulation)
   PAS_chr4_0621_M9_misf → PAS_chr4_0621_M9_misf2  (endoplasmic reticulum)

14839. PAS chr4 0621 M9 cycle accumulation sec acc kar2p complex (PAS_chr4_0621_cycle_accumulation_sec_acc_Kar2p_complex)
   200 ATP + 200 H2O + PAS_chr4_0621_M9_misf2 → 200 ADP + 200 Phosphate + 200 H+ + PAS_chr4_0621_M9_misfolding_acc  (endoplasmic reticulum)

14840. PAS_chr4_0624 folding into c (PAS_chr4_0624_folding_c)
   PAS_chr4_0624_peptide → PAS_chr4_0624_folding  (cytoplasm)

14841. PAS_chr4_0624 Misfolding (PAS_chr4_0624_misfold_c)
   PAS_chr4_0624_folding → PAS_chr4_0624_misfolding  (cytoplasm)

14842. PAS_chr4_0624 Misfolding (PAS_chr4_0624_degradation_misfolding_c)
   PAS_chr4_0624_misfolding → PAS_chr4_0624_subunit  (cytoplasm)

14843. r_PAS_chr4_0624_subunit_degradation
   622 H2O + 622 ATP + PAS_chr4_0624_subunit → 622 H+ + 622 Phosphate + 18 L-Glutamine + 27 L-Glutamate + 622 ADP + 12 L-Methionine + 31 L-Serine + 43 L-Alanine + 30 L-Aspartate + 38 Glycine + 18 L-Asparagine + 22 L-Arginine + 3 L-Tryptophan + 19 L-Phenylalanine + 28 L-Lysine + 11 L-Tyrosine + 31 L-Threonine + 2 L-Cysteine + 52 L-Leucine + 14 L-Histidine + 36 L-Valine + 18 L-Proline + 27 L-Isoleucine  (cytoplasm)

14844. PAS_chr4_0648 folding into c (PAS_chr4_0648_folding_c)
   PAS_chr4_0648_peptide → PAS_chr4_0648_folding  (cytoplasm)

14845. PAS_chr4_0648 Misfolding (PAS_chr4_0648_misfold_c)
   PAS_chr4_0648_folding → PAS_chr4_0648_misfolding  (cytoplasm)

14846. PAS_chr4_0648 Misfolding (PAS_chr4_0648_degradation_misfolding_c)
   PAS_chr4_0648_misfolding → PAS_chr4_0648_subunit  (cytoplasm)

14847. r_PAS_chr4_0648_subunit_degradation
   386 H2O + 386 ATP + PAS_chr4_0648_subunit → 386 H+ + 386 Phosphate + 10 L-Glutamine + 26 L-Glutamate + 386 ADP + 8 L-Methionine + 28 L-Serine + 13 L-Alanine + 16 L-Aspartate + 16 Glycine + 9 L-Asparagine + 11 L-Arginine + 3 L-Tryptophan + 15 L-Phenylalanine + 19 L-Lysine + 10 L-Tyrosine + 14 L-Threonine + 4 L-Cysteine + 26 L-Leucine + 7 L-Histidine + 22 L-Valine + 15 L-Proline + 26 L-Isoleucine  (cytoplasm)

14848. PAS_chr4_0652_Post_translation_PSTA_sec_RAC_complex
   PAS_chr4_0652_peptide → PAS_chr4_0652_translocate_1  (cytoplasm)

14849. PAS_chr4_0652_Post_translation_PSTA_sec_Ssa1_Ydj1_Snl1_complex
   H2O + ATP + PAS_chr4_0652_translocate_1 → H+ + Phosphate + ADP + PAS_chr4_0652_translocate_2  (cytoplasm)

14850. PAS_chr4_0652_Post_translation_PSTA_sec_SEC61SEC63C_complex
   PAS_chr4_0652_translocate_2 → PAS_chr4_0652_translocate_3  (cytoplasm)

14851. PAS_chr4_0652_OG_EROG_Pmt2p_Pmt5p_Pmt1p_Pmt6p_Pmt4p_complex ER O-glycosylation (PAS_chr4_0652_OG_EROG_sec_Pmt2p_Pmt5p_Pmt1p_Pmt6p_Pmt4p_complex)
   Dolichyl phosphate D-mannose + PAS_chr4_0652 → Dolichyl phosphate + PAS_chr4_0652_OG_M1  (endoplasmic reticulum)

14852. PAS_chr4_0652_OG_M1_ERNG_NG_OSTC_complex ER N-glycosylation (PAS_chr4_0652_ERNG_NG_sec_OSTC_complex)
   (Glc)3(GlcNAc)2(Man)9(PP-Dol)1 + PAS_chr4_0652_OG_M1 → Dolichyl phosphate + PAS_chr4_0652_OG_M1_G3M9  (endoplasmic reticulum)

14853. PAS_chr4_0652_OG_M1_ERNG_FLI_NG_Cwh41p_complex ER Glycan trimming I (PAS_chr4_0652_ERNG_FLI_NG_sec_Cwh41p_complex)
   H2O + PAS_chr4_0652_OG_M1_G3M9 → D-Glucose + PAS_chr4_0652_OG_M1_G2M9  (endoplasmic reticulum)

14854. PAS_chr4_0652_OG_M1_ERNG_FLII_NG_Rot2p_complex ER Glycan trimming II (PAS_chr4_0652_ERNG_FLII_NG_sec_Rot2p_complex)
   H2O + PAS_chr4_0652_OG_M1_G2M9 → D-Glucose + PAS_chr4_0652_OG_M1_G1M9  (endoplasmic reticulum)

14855. PAS_chr4_0652_OG_M1_ERNG_FLIII_NG_Rot2p_complex ER Glycan trimming III (PAS_chr4_0652_ERNG_FLIII_NG_sec_Rot2p_complex)
   H2O + PAS_chr4_0652_OG_M1_G1M9 → D-Glucose + PAS_chr4_0652_OG_M1_M9  (endoplasmic reticulum)

14856. PAS_chr4_0652_OG_M1_ERNG_FLIV_NG_Mns1p_complex ER demanosylation I (PAS_chr4_0652_ERNG_FLIV_NG_sec_Mns1p_complex)
   H2O + PAS_chr4_0652_OG_M1_M9 → D-Mannose + PAS_chr4_0652_OG_M1_M8  (endoplasmic reticulum)

14857. PAS_chr4_0652_OG_M1_M8_COPII_TransM_ERGL1B_sec_Sec12p_Sar1p_Sec23p_Sec24p_Bet1p_Bos1p_complex Pre budding complex forming for soluble proteins (PAS_chr4_0652_COPII_TransM_ERGL1B_sec_Sec12p_Sar1p_Sec23p_Sec24p_Bet1p_Bos1p_complex)
   H2O + GTP + PAS_chr4_0652_OG_M1_M8 → Phosphate + H+ + GDP + PAS_chr4_0652_OG_M1_M8_COP_coated  (endoplasmic reticulum)

14858. PAS_chr4_0652_OG_M1_M8_COPII_TransM_ERGL1B_sec_Sec12p_Sar1p_Shl23p_Lst1p_Bet1p_Bos1p_complex Pre budding complex forming for soluble proteins (PAS_chr4_0652_COPII_TransM_ERGL1B_sec_Sec12p_Sar1p_Shl23p_Lst1p_Bet1p_Bos1p_complex)
   H2O + GTP + PAS_chr4_0652_OG_M1_M8 → Phosphate + H+ + GDP + PAS_chr4_0652_OG_M1_M8_COP_coated  (endoplasmic reticulum)

14859. PAS chr4 0652 OG M1 M9 ERAD misfold sec Kar2p complex (PAS_chr4_0652_misfold_ERAD_sec_Kar2p_complex)
   6 ATP + 6 H2O + PAS_chr4_0652_OG_M1_M9 → 6 ADP + 6 Phosphate + 6 H+ + PAS_chr4_0652_OG_M1_M9_misf  (endoplasmic reticulum)

14860. PAS chr4 0652 OG M1 M9 ERAD2B (PAS_chr4_0652_ERAD2B)
   PAS_chr4_0652_OG_M1_M9_misf → PAS_chr4_0652_OG_M1_M9_misf_G1  (endoplasmic reticulum)

14861. PAS_chr4_0652_OG_M1_M9_ER demanosylation_s_ERAD3A_sec_Mns1p_complex (PAS_chr4_0652_ERAD3A_sec_Mns1p_complex)
   H2O + PAS_chr4_0652_OG_M1_M9_misf_G1 → D-Mannose + PAS_chr4_0652_OG_M1_M9_misf_G2  (endoplasmic reticulum)

14862. PAS_chr4_0652_OG_M1_M9_ERNG_FL_NG_Htm1p_Pdi1P complex ER demanosylation (PAS_chr4_0652_ERAD4A_sec_Mnl1p_Pdi1p_complex)
   H2O + PAS_chr4_0652_OG_M1_M9_misf_G2 → D-Mannose + PAS_chr4_0652_OG_M1_M9_misf_G3  (endoplasmic reticulum)

14863. PAS chr4 0652 OG M1 M9 GPImisfoldII (PAS_chr4_0652_ERAD5B)
   PAS_chr4_0652_OG_M1_M9_misf_G3 → PAS_chr4_0652_OG_M1_M9_misf_G4  (endoplasmic reticulum)

14864. PAS chr4 0652 OG M1 M9 sec Ubc6p Ubc7p Hrd1p Hrd3p Der1p complex (PAS_chr4_0652_ERADM_sec_Ubc6p_Ubc7p_Hrd1p_Hrd3p_Der1p_complex)
   PAS_chr4_0652_OG_M1_M9_misf_G4 → PAS_chr4_0652_OG_M1_M9_misf_G5  (endoplasmic reticulum)

14865. PAS chr4 0652 OG M1 M9 ERADM2 sec Ubc6p Ubc7p Doa10p complex (PAS_chr4_0652_ERADM2_sec_Ubc6p_Ubc7p_Doa10p_complex)
   PAS_chr4_0652_OG_M1_M9_misf_G4 → PAS_chr4_0652_OG_M1_M9_misf_G5  (endoplasmic reticulum)

14866. PAS chr4 0652 OG M1 M9 cycle accumulation (PAS_chr4_0652_cycle_accumulation)
   PAS_chr4_0652_OG_M1_M9_misf → PAS_chr4_0652_OG_M1_M9_misf2  (endoplasmic reticulum)

14867. PAS chr4 0652 OG M1 M9 cycle accumulation sec acc kar2p complex (PAS_chr4_0652_cycle_accumulation_sec_acc_Kar2p_complex)
   60 ATP + 60 H2O + PAS_chr4_0652_OG_M1_M9_misf2 → 60 ADP + 60 Phosphate + 60 H+ + PAS_chr4_0652_OG_M1_M9_misfolding_acc  (endoplasmic reticulum)

14868. PAS_chr4_0662_Post_translation_PSTA_sec_RAC_complex
   PAS_chr4_0662_peptide → PAS_chr4_0662_translocate_1  (cytoplasm)

14869. PAS_chr4_0662_Post_translation_PSTA_sec_Ssa1_Ydj1_Snl1_complex
   H2O + ATP + PAS_chr4_0662_translocate_1 → H+ + Phosphate + ADP + PAS_chr4_0662_translocate_2  (cytoplasm)

14870. PAS_chr4_0662_Post_translation_PSTA_sec_SEC61SEC63C_complex
   PAS_chr4_0662_translocate_2 → PAS_chr4_0662_translocate_3  (cytoplasm)

14871. PAS_chr4_0662_OG_EROG_Pmt2p_Pmt5p_Pmt1p_Pmt6p_Pmt4p_complex ER O-glycosylation (PAS_chr4_0662_OG_EROG_sec_Pmt2p_Pmt5p_Pmt1p_Pmt6p_Pmt4p_complex)
   Dolichyl phosphate D-mannose + PAS_chr4_0662 → Dolichyl phosphate + PAS_chr4_0662_OG_M1  (endoplasmic reticulum)

14872. PAS_chr4_0662_OG_M1_ERNG_NG_OSTC_complex ER N-glycosylation (PAS_chr4_0662_ERNG_NG_sec_OSTC_complex)
   (Glc)3(GlcNAc)2(Man)9(PP-Dol)1 + PAS_chr4_0662_OG_M1 → Dolichyl phosphate + PAS_chr4_0662_OG_M1_G3M9  (endoplasmic reticulum)

14873. PAS_chr4_0662_OG_M1_ERNG_FLI_NG_Cwh41p_complex ER Glycan trimming I (PAS_chr4_0662_ERNG_FLI_NG_sec_Cwh41p_complex)
   H2O + PAS_chr4_0662_OG_M1_G3M9 → D-Glucose + PAS_chr4_0662_OG_M1_G2M9  (endoplasmic reticulum)

14874. PAS_chr4_0662_OG_M1_ERNG_FLII_NG_Rot2p_complex ER Glycan trimming II (PAS_chr4_0662_ERNG_FLII_NG_sec_Rot2p_complex)
   H2O + PAS_chr4_0662_OG_M1_G2M9 → D-Glucose + PAS_chr4_0662_OG_M1_G1M9  (endoplasmic reticulum)

14875. PAS_chr4_0662_OG_M1_ERNG_FLIII_NG_Rot2p_complex ER Glycan trimming III (PAS_chr4_0662_ERNG_FLIII_NG_sec_Rot2p_complex)
   H2O + PAS_chr4_0662_OG_M1_G1M9 → D-Glucose + PAS_chr4_0662_OG_M1_M9  (endoplasmic reticulum)

14876. PAS_chr4_0662_OG_M1_ERNG_FLIV_NG_Mns1p_complex ER demanosylation I (PAS_chr4_0662_ERNG_FLIV_NG_sec_Mns1p_complex)
   H2O + PAS_chr4_0662_OG_M1_M9 → D-Mannose + PAS_chr4_0662_OG_M1_M8  (endoplasmic reticulum)

14877. PAS_chr4_0662_OG_M1_M8_COPII_TransM_ERGL1B_sec_Sec12p_Sar1p_Sec23p_Sec24p_Bet1p_Bos1p_complex Pre budding complex forming for soluble proteins (PAS_chr4_0662_COPII_TransM_ERGL1B_sec_Sec12p_Sar1p_Sec23p_Sec24p_Bet1p_Bos1p_complex)
   H2O + GTP + PAS_chr4_0662_OG_M1_M8 → Phosphate + H+ + GDP + PAS_chr4_0662_OG_M1_M8_COP_coated  (endoplasmic reticulum)

14878. PAS_chr4_0662_OG_M1_M8_COPII_TransM_ERGL1B_sec_Sec12p_Sar1p_Shl23p_Lst1p_Bet1p_Bos1p_complex Pre budding complex forming for soluble proteins (PAS_chr4_0662_COPII_TransM_ERGL1B_sec_Sec12p_Sar1p_Shl23p_Lst1p_Bet1p_Bos1p_complex)
   H2O + GTP + PAS_chr4_0662_OG_M1_M8 → Phosphate + H+ + GDP + PAS_chr4_0662_OG_M1_M8_COP_coated  (endoplasmic reticulum)

14879. PAS chr4 0662 OG M1 M9 ERAD misfold sec Kar2p complex (PAS_chr4_0662_misfold_ERAD_sec_Kar2p_complex)
   32 ATP + 32 H2O + PAS_chr4_0662_OG_M1_M9 → 32 ADP + 32 Phosphate + 32 H+ + PAS_chr4_0662_OG_M1_M9_misf  (endoplasmic reticulum)

14880. PAS chr4 0662 OG M1 M9 ERAD2B (PAS_chr4_0662_ERAD2B)
   PAS_chr4_0662_OG_M1_M9_misf → PAS_chr4_0662_OG_M1_M9_misf_G1  (endoplasmic reticulum)

14881. PAS_chr4_0662_OG_M1_M9_ER demanosylation_s_ERAD3A_sec_Mns1p_complex (PAS_chr4_0662_ERAD3A_sec_Mns1p_complex)
   H2O + PAS_chr4_0662_OG_M1_M9_misf_G1 → D-Mannose + PAS_chr4_0662_OG_M1_M9_misf_G2  (endoplasmic reticulum)

14882. PAS_chr4_0662_OG_M1_M9_ERNG_FL_NG_Htm1p_Pdi1P complex ER demanosylation (PAS_chr4_0662_ERAD4A_sec_Mnl1p_Pdi1p_complex)
   H2O + PAS_chr4_0662_OG_M1_M9_misf_G2 → D-Mannose + PAS_chr4_0662_OG_M1_M9_misf_G3  (endoplasmic reticulum)

14883. PAS chr4 0662 OG M1 M9 GPImisfoldII (PAS_chr4_0662_ERAD5B)
   PAS_chr4_0662_OG_M1_M9_misf_G3 → PAS_chr4_0662_OG_M1_M9_misf_G4  (endoplasmic reticulum)

14884. PAS_chr4_0662_OG_M1_M9_Survaliancecplx formation of misfoled protein_Yos9p_Hrd3p_Hrd1p_Usa1p_Der1p (PAS_chr4_0662_ERADL_sec_Ubc6p_Ubc7p_Yos9p_Hrd1p_Hrd3p_Der1p_Usa1p_complex)
   PAS_chr4_0662_OG_M1_M9_misf_G4 → PAS_chr4_0662_OG_M1_M9_misf_G5  (endoplasmic reticulum)

14885. PAS chr4 0662 OG M1 M9 cycle accumulation (PAS_chr4_0662_cycle_accumulation)
   PAS_chr4_0662_OG_M1_M9_misf → PAS_chr4_0662_OG_M1_M9_misf2  (endoplasmic reticulum)

14886. PAS chr4 0662 OG M1 M9 cycle accumulation sec acc kar2p complex (PAS_chr4_0662_cycle_accumulation_sec_acc_Kar2p_complex)
   320 ATP + 320 H2O + PAS_chr4_0662_OG_M1_M9_misf2 → 320 ADP + 320 Phosphate + 320 H+ + PAS_chr4_0662_OG_M1_M9_misfolding_acc  (endoplasmic reticulum)

14887. PAS_chr4_0664 folding into c (PAS_chr4_0664_folding_c)
   PAS_chr4_0664_peptide → PAS_chr4_0664_folding  (cytoplasm)

14888. PAS_chr4_0664 Misfolding (PAS_chr4_0664_misfold_c)
   PAS_chr4_0664_folding → PAS_chr4_0664_misfolding  (cytoplasm)

14889. PAS_chr4_0664 Misfolding (PAS_chr4_0664_degradation_misfolding_c)
   PAS_chr4_0664_misfolding → PAS_chr4_0664_subunit  (cytoplasm)

14890. r_PAS_chr4_0664_subunit_degradation
   417 H2O + 417 ATP + PAS_chr4_0664_subunit → 417 H+ + 417 Phosphate + 11 L-Glutamine + 22 L-Glutamate + 417 ADP + 5 L-Methionine + 28 L-Serine + 17 L-Alanine + 22 L-Aspartate + 25 Glycine + 16 L-Asparagine + 14 L-Arginine + 4 L-Tryptophan + 7 L-Phenylalanine + 20 L-Lysine + 13 L-Tyrosine + 19 L-Threonine + 8 L-Cysteine + 33 L-Leucine + 4 L-Histidine + 19 L-Valine + 10 L-Proline + 25 L-Isoleucine  (cytoplasm)

14891. PAS_chr4_0665 folding into c (PAS_chr4_0665_folding_c)
   PAS_chr4_0665_peptide → PAS_chr4_0665_folding  (cytoplasm)

14892. PAS_chr4_0665 Misfolding (PAS_chr4_0665_misfold_c)
   PAS_chr4_0665_folding → PAS_chr4_0665_misfolding  (cytoplasm)

14893. PAS_chr4_0665 Misfolding (PAS_chr4_0665_degradation_misfolding_c)
   PAS_chr4_0665_misfolding → PAS_chr4_0665_subunit  (cytoplasm)

14894. r_PAS_chr4_0665_subunit_degradation
   582 H2O + 582 ATP + PAS_chr4_0665_subunit → 582 H+ + 582 Phosphate + 9 L-Glutamine + 27 L-Glutamate + 582 ADP + 5 L-Methionine + 31 L-Serine + 35 L-Alanine + 37 L-Aspartate + 26 Glycine + 29 L-Asparagine + 16 L-Arginine + L-Tryptophan + 13 L-Phenylalanine + 37 L-Lysine + 10 L-Tyrosine + 24 L-Threonine + 8 L-Cysteine + 51 L-Leucine + 9 L-Histidine + 33 L-Valine + 12 L-Proline + 36 L-Isoleucine  (cytoplasm)

14895. PAS_chr4_0677 folding into c (PAS_chr4_0677_folding_c)
   PAS_chr4_0677_peptide → PAS_chr4_0677_folding  (cytoplasm)

14896. PAS_chr4_0677 Misfolding (PAS_chr4_0677_misfold_c)
   PAS_chr4_0677_folding → PAS_chr4_0677_misfolding  (cytoplasm)

14897. PAS_chr4_0677 Misfolding (PAS_chr4_0677_degradation_misfolding_c)
   PAS_chr4_0677_misfolding → PAS_chr4_0677_subunit  (cytoplasm)

14898. r_PAS_chr4_0677_subunit_degradation
   612 H2O + 612 ATP + PAS_chr4_0677_subunit → 612 H+ + 612 Phosphate + 12 L-Glutamine + 30 L-Glutamate + 612 ADP + 9 L-Methionine + 35 L-Serine + 50 L-Alanine + 28 L-Aspartate + 32 Glycine + 22 L-Asparagine + 16 L-Arginine + 6 L-Tryptophan + 23 L-Phenylalanine + 35 L-Lysine + 20 L-Tyrosine + 23 L-Threonine + 4 L-Cysteine + 37 L-Leucine + 10 L-Histidine + 24 L-Valine + 27 L-Proline + 29 L-Isoleucine  (cytoplasm)

14899. PAS_chr4_0684 folding into c (PAS_chr4_0684_folding_c)
   PAS_chr4_0684_peptide → PAS_chr4_0684_folding  (cytoplasm)

14900. PAS_chr4_0684 Misfolding (PAS_chr4_0684_misfold_c)
   PAS_chr4_0684_folding → PAS_chr4_0684_misfolding  (cytoplasm)

14901. PAS_chr4_0684 Misfolding (PAS_chr4_0684_degradation_misfolding_c)
   PAS_chr4_0684_misfolding → PAS_chr4_0684_subunit  (cytoplasm)

14902. r_PAS_chr4_0684_subunit_degradation
   423 H2O + 423 ATP + PAS_chr4_0684_subunit → 423 H+ + 423 Phosphate + 5 L-Glutamine + 23 L-Glutamate + 423 ADP + 6 L-Methionine + 18 L-Serine + 33 L-Alanine + 21 L-Aspartate + 30 Glycine + 7 L-Asparagine + 14 L-Arginine + 4 L-Tryptophan + 9 L-Phenylalanine + 20 L-Lysine + 9 L-Tyrosine + 20 L-Threonine + 4 L-Cysteine + 29 L-Leucine + 9 L-Histidine + 25 L-Valine + 20 L-Proline + 21 L-Isoleucine  (cytoplasm)

14903. PAS_chr4_0692 signal peptide recognition (PAS_chr4_0692_co_translation_TC_sec_SRPC_complex)
   PAS_chr4_0692_peptide → PAS_chr4_0692_translocate_1  (cytoplasm)

14904. PAS_chr4_0692 signal peptide recognition (PAS_chr4_0692_co_translation_TC_sec_SRC_complex)
   PAS_chr4_0692_translocate_1 → PAS_chr4_0692_translocate_2  (cytoplasm)

14905. Biding of PAS_chr4_0692-SRPC-SRC to the translocator SEC61C SRCPC and SRC dissociation (PAS_chr4_0692_co_translation_TC_sec_SEC61C_complex)
   2 H2O + 2 GTP + PAS_chr4_0692_translocate_2 → H+ + 2 Phosphate + 2 GDP + PAS_chr4_0692_translocate_3  (cytoplasm)

14906. Biding of PAS_chr4_0692-SRPC-SRC to the translocator SEC61C alternative SRCPC and SRC dissociation (PAS_chr4_0692_co_translation_TC_sec_SSH1C_complex)
   2 H2O + 2 GTP + PAS_chr4_0692_translocate_2 → H+ + 2 Phosphate + 2 GDP + PAS_chr4_0692_translocate_3  (cytoplasm)

14907. PAS_chr4_0692_ERNG_NG_OSTC_complex ER N-glycosylation (PAS_chr4_0692_ERNG_NG_sec_OSTC_complex)
   2 (Glc)3(GlcNAc)2(Man)9(PP-Dol)1 + PAS_chr4_0692 → 2 Dolichyl phosphate + PAS_chr4_0692_G3M9  (endoplasmic reticulum)

14908. PAS_chr4_0692_ERNG_FLI_NG_Cwh41p_complex ER Glycan trimming I (PAS_chr4_0692_ERNG_FLI_NG_sec_Cwh41p_complex)
   2 H2O + PAS_chr4_0692_G3M9 → 2 D-Glucose + PAS_chr4_0692_G2M9  (endoplasmic reticulum)

14909. PAS_chr4_0692_ERNG_FLII_NG_Rot2p_complex ER Glycan trimming II (PAS_chr4_0692_ERNG_FLII_NG_sec_Rot2p_complex)
   2 H2O + PAS_chr4_0692_G2M9 → 2 D-Glucose + PAS_chr4_0692_G1M9  (endoplasmic reticulum)

14910. PAS_chr4_0692_ERNG_FLIII_NG_Rot2p_complex ER Glycan trimming III (PAS_chr4_0692_ERNG_FLIII_NG_sec_Rot2p_complex)
   2 H2O + PAS_chr4_0692_G1M9 → 2 D-Glucose + PAS_chr4_0692_M9  (endoplasmic reticulum)

14911. PAS_chr4_0692_ERNG_FLIV_NG_Mns1p_complex ER demanosylation I (PAS_chr4_0692_ERNG_FLIV_NG_sec_Mns1p_complex)
   2 H2O + PAS_chr4_0692_M9 → 2 D-Mannose + PAS_chr4_0692_M8  (endoplasmic reticulum)